. (ModelSEED/MicrobiomeNotebooks): archaetidylserine and archaetidylethanolamine biosynthesis
Organism: Oscillibacter sp. KLE 1728
4 reactions.
The model file names no subsystems; reactions are grouped by the subsystem or pathway that their identifiers have in BiGG, VMH, KEGG or MetaCyc, so a group may be only a fragment of its pathway.

1. rxn44084_c0, EC 2.7.7.67
   (2S)-2,3-bis{[(3R,7R,11R)-3,7,11,15-tetramethylhexadecyl]oxy}propyl phosphate + CTP => 5'-O-[({[(2S)-2,3-bis{[(3R,7R,11R)-3,7,11,15-tetramethylhexadecyl]oxy}propoxy]phosphinato}oxy)phosphinato]cytidine + PPi  (cytosol)

2. rxn41413_c0, EC 2.7.8.38
   L-Serine + 5'-O-[({[(2S)-2,3-bis{[(3R,7R,11R)-3,7,11,15-tetramethylhexadecyl]oxy}propoxy]phosphinato}oxy)phosphinato]cytidine => CMP + H+ + (2S,8S,13R,17R,21R)-2-azaniumyl-13,17,21,25-tetramethyl-5-oxido-8-{[(3R,7R,11R)-3,7,11,15-tetramethylhexadecyl]oxy}-4,6,10-trioxa-5-phosphahexacosan-1-oate 5-oxide  (cytosol)

3. rxn45998_c0
   H+ + (2S,8S,13R,17R,21R)-2-azaniumyl-13,17,21,25-tetramethyl-5-oxido-8-{[(3R,7R,11R)-3,7,11,15-tetramethylhexadecyl]oxy}-4,6,10-trioxa-5-phosphahexacosan-1-oate 5-oxide => CO2 + 2,3-O-phytanyl-sn-glycero-1-phosphoethanolamine  (cytosol)

4. archaetidylserine decarboxylase (rxn21234_c0)
   H+ + (2S,8S,12E,16E,20E)-2-azaniumyl-13,17,21,25-tetramethyl-5-oxido-8-{[(2E,6E,10E)-3,7,11,15-tetramethylhexadeca-2,6,10,14-tetraen-1-yl]oxy}-4,6,10-trioxa-5-phosphahexacosa-12,16,20,24-tetraen-1-oate 5-oxide => CO2 + 2,3-bis-O-geranylgeranyl-sn-glycero-1-phosphoethanolamine  (cytosol)